One subsystem of Model Exported from COBRA Toolbox (emilpaulitz/PCM), a genome-scale metabolic model of an organism or community that the file does not name: 5926 reactions and 125 genes (part 126 of 225).

3629. photosystem II, EC 1.10.3.9
   2 H2O, water [chloroplast] + 4 H+, proton [chloroplast] + 4 Photon [chloroplast] + 2 Plastoquinone-9 [chloroplast] + 0.00847227 prot_G00024 [chloroplast] + 0.00585607 prot_G00137 [chloroplast] + 0.00852701 prot_G00232 [chloroplast] + 0.0043989 prot_G00284 [chloroplast] + 0.00411388 prot_G00503 [chloroplast] + 0.00354605 prot_G00579 [chloroplast] + 0.0105973 prot_G00800 [chloroplast] + 0.00334461 prot_G00816 [chloroplast] + 0.00721216 prot_G01079 [chloroplast] + 0.0033811 prot_G01664 [chloroplast] + 0.0266649 prot_G01698 [chloroplast] + 0.0170967 prot_G01717 [chloroplast] + 0.0118793 prot_G01726 [chloroplast] + 0.0144323 prot_P56761 [chloroplast] + 0.00342562 prot_P56779 [chloroplast] + 0.00150243 prot_P56781 [chloroplast] + 0.0025454 prot_P56782 [chloroplast] + 0.00239724 prot_P56790 [chloroplast] + 0.00163125 prot_P60129 [chloroplast] + 0.00139477 prot_P61839 [chloroplast] + 0.00161446 prot_P62095 [chloroplast] + 0.00152104 prot_P62100 [chloroplast] + 0.00138054 prot_P62109 [chloroplast] + 0.00172321 prot_P62113 [chloroplast] -> O2, oxygen [chloroplast] + 4 H+, proton [thylakoidLumen] + 2 Plastoquinol-9 [chloroplast]
   Genes: ATTanz_1_CG10040 and ATTanz_1_CG10540 and ATTanz_1_CG11150 and ATTanz_1_CG11260 and ATTanz_1_1G15490 and ATTanz_1_1G42390 and ATTanz_1_1G59910 and ATTanz_1_1G70640 and ATTanz_1_2G14190 and ATTanz_1_2G29960 and ATTanz_1_3G30260 and ATTanz_1_3G46540 and ATTanz_1_4G28350 and AtCg00070 and AtCg00080 and AtCg00220 and AtCg00270 and AtCg00300 and AtCg00550 and AtCg00560 and AtCg00570 and AtCg00580 and AtCg00690 and AtCg00700
   KEGG R09503; MetaNetX MNXR112923

3630. photosystem II, EC 1.10.3.9
   2 H2O, water [chloroplast] + 4 H+, proton [chloroplast] + 4 Photon [chloroplast] + 2 Plastoquinone-9 [chloroplast] + 0.00847227 prot_G00024 [chloroplast] + 0.00585607 prot_G00137 [chloroplast] + 0.00852701 prot_G00232 [chloroplast] + 0.0043989 prot_G00284 [chloroplast] + 0.00411388 prot_G00503 [chloroplast] + 0.00354605 prot_G00579 [chloroplast] + 0.0105973 prot_G00800 [chloroplast] + 0.00334461 prot_G00816 [chloroplast] + 0.00721216 prot_G01079 [chloroplast] + 0.0106965 prot_G01588 [chloroplast] + 0.0033811 prot_G01636 [chloroplast] + 0.0170967 prot_G01717 [chloroplast] + 0.014829 prot_G01779 [chloroplast] + 0.0144323 prot_P56761 [chloroplast] + 0.00342562 prot_P56779 [chloroplast] + 0.00150243 prot_P56781 [chloroplast] + 0.0025454 prot_P56782 [chloroplast] + 0.00239724 prot_P56790 [chloroplast] + 0.00163125 prot_P60129 [chloroplast] + 0.00139477 prot_P61839 [chloroplast] + 0.00161446 prot_P62095 [chloroplast] + 0.00152104 prot_P62100 [chloroplast] + 0.00138054 prot_P62109 [chloroplast] + 0.00172321 prot_P62113 [chloroplast] -> O2, oxygen [chloroplast] + 4 H+, proton [thylakoidLumen] + 2 Plastoquinol-9 [chloroplast]
   Genes: ATTanz_1_CG10360 and ATTanz_1_CG10430 and ATTanz_1_CG11040 and ATTanz_1_CG11150 and ATTanz_1_1G15490 and ATTanz_1_1G42390 and ATTanz_1_1G59910 and ATTanz_1_1G70640 and ATTanz_1_2G14190 and ATTanz_1_2G29960 and ATTanz_1_3G30260 and ATTanz_1_3G46540 and ATTanz_1_4G28350 and AtCg00070 and AtCg00080 and AtCg00220 and AtCg00270 and AtCg00300 and AtCg00550 and AtCg00560 and AtCg00570 and AtCg00580 and AtCg00690 and AtCg00700
   KEGG R09503; MetaNetX MNXR112923

3631. photosystem II, EC 1.10.3.9
   2 H2O, water [chloroplast] + 4 H+, proton [chloroplast] + 4 Photon [chloroplast] + 2 Plastoquinone-9 [chloroplast] + 0.00847227 prot_G00024 [chloroplast] + 0.00585607 prot_G00137 [chloroplast] + 0.00852701 prot_G00232 [chloroplast] + 0.0043989 prot_G00284 [chloroplast] + 0.00411388 prot_G00503 [chloroplast] + 0.00354605 prot_G00579 [chloroplast] + 0.0105973 prot_G00800 [chloroplast] + 0.00334461 prot_G00816 [chloroplast] + 0.00721216 prot_G01079 [chloroplast] + 0.0106965 prot_G01588 [chloroplast] + 0.0170967 prot_G01601 [chloroplast] + 0.0033811 prot_G01740 [chloroplast] + 0.014829 prot_G01779 [chloroplast] + 0.0144323 prot_P56761 [chloroplast] + 0.00342562 prot_P56779 [chloroplast] + 0.00150243 prot_P56781 [chloroplast] + 0.0025454 prot_P56782 [chloroplast] + 0.00239724 prot_P56790 [chloroplast] + 0.00163125 prot_P60129 [chloroplast] + 0.00139477 prot_P61839 [chloroplast] + 0.00161446 prot_P62095 [chloroplast] + 0.00152104 prot_P62100 [chloroplast] + 0.00138054 prot_P62109 [chloroplast] + 0.00172321 prot_P62113 [chloroplast] -> O2, oxygen [chloroplast] + 4 H+, proton [thylakoidLumen] + 2 Plastoquinol-9 [chloroplast]
   Genes: ATTanz_1_CG10360 and ATTanz_1_CG10430 and ATTanz_1_CG11030 and ATTanz_1_CG11160 and ATTanz_1_1G15490 and ATTanz_1_1G42390 and ATTanz_1_1G59910 and ATTanz_1_1G70640 and ATTanz_1_2G14190 and ATTanz_1_2G29960 and ATTanz_1_3G30260 and ATTanz_1_3G46540 and ATTanz_1_4G28350 and AtCg00070 and AtCg00080 and AtCg00220 and AtCg00270 and AtCg00300 and AtCg00550 and AtCg00560 and AtCg00570 and AtCg00580 and AtCg00690 and AtCg00700
   KEGG R09503; MetaNetX MNXR112923

3632. photosystem II, EC 1.10.3.9
   2 H2O, water [chloroplast] + 4 H+, proton [chloroplast] + 4 Photon [chloroplast] + 2 Plastoquinone-9 [chloroplast] + 0.00847227 prot_G00024 [chloroplast] + 0.00585607 prot_G00137 [chloroplast] + 0.00852701 prot_G00232 [chloroplast] + 0.0043989 prot_G00284 [chloroplast] + 0.00411388 prot_G00503 [chloroplast] + 0.00354605 prot_G00579 [chloroplast] + 0.0105973 prot_G00800 [chloroplast] + 0.00334461 prot_G00816 [chloroplast] + 0.00721216 prot_G01079 [chloroplast] + 0.0033811 prot_G01568 [chloroplast] + 0.0106965 prot_G01588 [chloroplast] + 0.0170967 prot_G01673 [chloroplast] + 0.014829 prot_G01779 [chloroplast] + 0.0144323 prot_P56761 [chloroplast] + 0.00342562 prot_P56779 [chloroplast] + 0.00150243 prot_P56781 [chloroplast] + 0.0025454 prot_P56782 [chloroplast] + 0.00239724 prot_P56790 [chloroplast] + 0.00163125 prot_P60129 [chloroplast] + 0.00139477 prot_P61839 [chloroplast] + 0.00161446 prot_P62095 [chloroplast] + 0.00152104 prot_P62100 [chloroplast] + 0.00138054 prot_P62109 [chloroplast] + 0.00172321 prot_P62113 [chloroplast] -> O2, oxygen [chloroplast] + 4 H+, proton [thylakoidLumen] + 2 Plastoquinol-9 [chloroplast]
   Genes: ATTanz_1_CG10360 and ATTanz_1_CG10430 and ATTanz_1_CG10940 and ATTanz_1_CG11250 and ATTanz_1_1G15490 and ATTanz_1_1G42390 and ATTanz_1_1G59910 and ATTanz_1_1G70640 and ATTanz_1_2G14190 and ATTanz_1_2G29960 and ATTanz_1_3G30260 and ATTanz_1_3G46540 and ATTanz_1_4G28350 and AtCg00070 and AtCg00080 and AtCg00220 and AtCg00270 and AtCg00300 and AtCg00550 and AtCg00560 and AtCg00570 and AtCg00580 and AtCg00690 and AtCg00700
   KEGG R09503; MetaNetX MNXR112923

3633. photosystem II, EC 1.10.3.9
   2 H2O, water [chloroplast] + 4 H+, proton [chloroplast] + 4 Photon [chloroplast] + 2 Plastoquinone-9 [chloroplast] + 0.00847227 prot_G00024 [chloroplast] + 0.00585607 prot_G00137 [chloroplast] + 0.00852701 prot_G00232 [chloroplast] + 0.0043989 prot_G00284 [chloroplast] + 0.00411388 prot_G00503 [chloroplast] + 0.00354605 prot_G00579 [chloroplast] + 0.0105973 prot_G00800 [chloroplast] + 0.00334461 prot_G00816 [chloroplast] + 0.00721216 prot_G01079 [chloroplast] + 0.0106965 prot_G01588 [chloroplast] + 0.0170967 prot_G01639 [chloroplast] + 0.0033811 prot_G01664 [chloroplast] + 0.014829 prot_G01779 [chloroplast] + 0.0144323 prot_P56761 [chloroplast] + 0.00342562 prot_P56779 [chloroplast] + 0.00150243 prot_P56781 [chloroplast] + 0.0025454 prot_P56782 [chloroplast] + 0.00239724 prot_P56790 [chloroplast] + 0.00163125 prot_P60129 [chloroplast] + 0.00139477 prot_P61839 [chloroplast] + 0.00161446 prot_P62095 [chloroplast] + 0.00152104 prot_P62100 [chloroplast] + 0.00138054 prot_P62109 [chloroplast] + 0.00172321 prot_P62113 [chloroplast] -> O2, oxygen [chloroplast] + 4 H+, proton [thylakoidLumen] + 2 Plastoquinol-9 [chloroplast]
   Genes: ATTanz_1_CG10360 and ATTanz_1_CG10430 and ATTanz_1_CG10930 and ATTanz_1_CG11260 and ATTanz_1_1G15490 and ATTanz_1_1G42390 and ATTanz_1_1G59910 and ATTanz_1_1G70640 and ATTanz_1_2G14190 and ATTanz_1_2G29960 and ATTanz_1_3G30260 and ATTanz_1_3G46540 and ATTanz_1_4G28350 and AtCg00070 and AtCg00080 and AtCg00220 and AtCg00270 and AtCg00300 and AtCg00550 and AtCg00560 and AtCg00570 and AtCg00580 and AtCg00690 and AtCg00700
   KEGG R09503; MetaNetX MNXR112923

3634. photosystem II, EC 1.10.3.9
   2 H2O, water [chloroplast] + 4 H+, proton [chloroplast] + 4 Photon [chloroplast] + 2 Plastoquinone-9 [chloroplast] + 0.00847227 prot_G00024 [chloroplast] + 0.00585607 prot_G00137 [chloroplast] + 0.00852701 prot_G00232 [chloroplast] + 0.0043989 prot_G00284 [chloroplast] + 0.00411388 prot_G00503 [chloroplast] + 0.00354605 prot_G00579 [chloroplast] + 0.0105973 prot_G00800 [chloroplast] + 0.00334461 prot_G00816 [chloroplast] + 0.00721216 prot_G01079 [chloroplast] + 0.0162694 prot_G01576 [chloroplast] + 0.0106965 prot_G01588 [chloroplast] + 0.0033811 prot_G01722 [chloroplast] + 0.014829 prot_G01779 [chloroplast] + 0.0144323 prot_P56761 [chloroplast] + 0.00342562 prot_P56779 [chloroplast] + 0.00150243 prot_P56781 [chloroplast] + 0.0025454 prot_P56782 [chloroplast] + 0.00239724 prot_P56790 [chloroplast] + 0.00163125 prot_P60129 [chloroplast] + 0.00139477 prot_P61839 [chloroplast] + 0.00161446 prot_P62095 [chloroplast] + 0.00152104 prot_P62100 [chloroplast] + 0.00138054 prot_P62109 [chloroplast] + 0.00172321 prot_P62113 [chloroplast] -> O2, oxygen [chloroplast] + 4 H+, proton [thylakoidLumen] + 2 Plastoquinol-9 [chloroplast]
   Genes: ATTanz_1_CG10360 and ATTanz_1_CG10430 and ATTanz_1_CG10730 and ATTanz_1_CG11460 and ATTanz_1_1G15490 and ATTanz_1_1G42390 and ATTanz_1_1G59910 and ATTanz_1_1G70640 and ATTanz_1_2G14190 and ATTanz_1_2G29960 and ATTanz_1_3G30260 and ATTanz_1_3G46540 and ATTanz_1_4G28350 and AtCg00070 and AtCg00080 and AtCg00220 and AtCg00270 and AtCg00300 and AtCg00550 and AtCg00560 and AtCg00570 and AtCg00580 and AtCg00690 and AtCg00700
   KEGG R09503; MetaNetX MNXR112923

3635. photosystem II, EC 1.10.3.9
   2 H2O, water [chloroplast] + 4 H+, proton [chloroplast] + 4 Photon [chloroplast] + 2 Plastoquinone-9 [chloroplast] + 0.00847227 prot_G00024 [chloroplast] + 0.00585607 prot_G00137 [chloroplast] + 0.00852701 prot_G00232 [chloroplast] + 0.0043989 prot_G00284 [chloroplast] + 0.00411388 prot_G00503 [chloroplast] + 0.00354605 prot_G00579 [chloroplast] + 0.00334461 prot_G00816 [chloroplast] + 0.00721216 prot_G01079 [chloroplast] + 0.0106338 prot_G01365 [chloroplast] + 0.0106965 prot_G01588 [chloroplast] + 0.0033811 prot_G01664 [chloroplast] + 0.0170967 prot_G01731 [chloroplast] + 0.014829 prot_G01779 [chloroplast] + 0.0144323 prot_P56761 [chloroplast] + 0.00342562 prot_P56779 [chloroplast] + 0.00150243 prot_P56781 [chloroplast] + 0.0025454 prot_P56782 [chloroplast] + 0.00239724 prot_P56790 [chloroplast] + 0.00163125 prot_P60129 [chloroplast] + 0.00139477 prot_P61839 [chloroplast] + 0.00161446 prot_P62095 [chloroplast] + 0.00152104 prot_P62100 [chloroplast] + 0.00138054 prot_P62109 [chloroplast] + 0.00172321 prot_P62113 [chloroplast] -> O2, oxygen [chloroplast] + 4 H+, proton [thylakoidLumen] + 2 Plastoquinol-9 [chloroplast]
   Genes: ATTanz_1_CG10360 and ATTanz_1_CG10430 and ATTanz_1_CG11260 and ATTanz_1_CG11450 and ATTanz_1_1G15490 and ATTanz_1_1G42390 and ATTanz_1_1G59910 and ATTanz_1_1G70640 and ATTanz_1_2G14190 and ATTanz_1_2G29960 and ATTanz_1_3G30260 and ATTanz_1_4G28350 and ATTanz_1_5G66040 and AtCg00070 and AtCg00080 and AtCg00220 and AtCg00270 and AtCg00300 and AtCg00550 and AtCg00560 and AtCg00570 and AtCg00580 and AtCg00690 and AtCg00700
   KEGG R09503; MetaNetX MNXR112923

3636. photosystem II, EC 1.10.3.9
   2 H2O, water [chloroplast] + 4 H+, proton [chloroplast] + 4 Photon [chloroplast] + 2 Plastoquinone-9 [chloroplast] + 0.00847227 prot_G00024 [chloroplast] + 0.00585607 prot_G00137 [chloroplast] + 0.00852701 prot_G00232 [chloroplast] + 0.0043989 prot_G00284 [chloroplast] + 0.00411388 prot_G00503 [chloroplast] + 0.00354605 prot_G00579 [chloroplast] + 0.0105973 prot_G00800 [chloroplast] + 0.00334461 prot_G00816 [chloroplast] + 0.00721216 prot_G01079 [chloroplast] + 0.0033811 prot_G01568 [chloroplast] + 0.0118793 prot_G01589 [chloroplast] + 0.0266649 prot_G01696 [chloroplast] + 0.0170967 prot_G01717 [chloroplast] + 0.0144323 prot_P56761 [chloroplast] + 0.00342562 prot_P56779 [chloroplast] + 0.00150243 prot_P56781 [chloroplast] + 0.0025454 prot_P56782 [chloroplast] + 0.00239724 prot_P56790 [chloroplast] + 0.00163125 prot_P60129 [chloroplast] + 0.00139477 prot_P61839 [chloroplast] + 0.00161446 prot_P62095 [chloroplast] + 0.00152104 prot_P62100 [chloroplast] + 0.00138054 prot_P62109 [chloroplast] + 0.00172321 prot_P62113 [chloroplast] -> O2, oxygen [chloroplast] + 4 H+, proton [thylakoidLumen] + 2 Plastoquinol-9 [chloroplast]
   Genes: ATTanz_1_CG10300 and ATTanz_1_CG10590 and ATTanz_1_CG10940 and ATTanz_1_CG11150 and ATTanz_1_1G15490 and ATTanz_1_1G42390 and ATTanz_1_1G59910 and ATTanz_1_1G70640 and ATTanz_1_2G14190 and ATTanz_1_2G29960 and ATTanz_1_3G30260 and ATTanz_1_3G46540 and ATTanz_1_4G28350 and AtCg00070 and AtCg00080 and AtCg00220 and AtCg00270 and AtCg00300 and AtCg00550 and AtCg00560 and AtCg00570 and AtCg00580 and AtCg00690 and AtCg00700
   KEGG R09503; MetaNetX MNXR112923

3637. photosystem II, EC 1.10.3.9
   2 H2O, water [chloroplast] + 4 H+, proton [chloroplast] + 4 Photon [chloroplast] + 2 Plastoquinone-9 [chloroplast] + 0.00847227 prot_G00024 [chloroplast] + 0.00585607 prot_G00137 [chloroplast] + 0.00852701 prot_G00232 [chloroplast] + 0.0043989 prot_G00284 [chloroplast] + 0.00411388 prot_G00503 [chloroplast] + 0.00354605 prot_G00579 [chloroplast] + 0.0105973 prot_G00800 [chloroplast] + 0.00334461 prot_G00816 [chloroplast] + 0.00721216 prot_G01079 [chloroplast] + 0.0118793 prot_G01589 [chloroplast] + 0.0170967 prot_G01639 [chloroplast] + 0.0266649 prot_G01696 [chloroplast] + 0.0033811 prot_G01740 [chloroplast] + 0.0144323 prot_P56761 [chloroplast] + 0.00342562 prot_P56779 [chloroplast] + 0.00150243 prot_P56781 [chloroplast] + 0.0025454 prot_P56782 [chloroplast] + 0.00239724 prot_P56790 [chloroplast] + 0.00163125 prot_P60129 [chloroplast] + 0.00139477 prot_P61839 [chloroplast] + 0.00161446 prot_P62095 [chloroplast] + 0.00152104 prot_P62100 [chloroplast] + 0.00138054 prot_P62109 [chloroplast] + 0.00172321 prot_P62113 [chloroplast] -> O2, oxygen [chloroplast] + 4 H+, proton [thylakoidLumen] + 2 Plastoquinol-9 [chloroplast]
   Genes: ATTanz_1_CG10300 and ATTanz_1_CG10590 and ATTanz_1_CG10930 and ATTanz_1_CG11160 and ATTanz_1_1G15490 and ATTanz_1_1G42390 and ATTanz_1_1G59910 and ATTanz_1_1G70640 and ATTanz_1_2G14190 and ATTanz_1_2G29960 and ATTanz_1_3G30260 and ATTanz_1_3G46540 and ATTanz_1_4G28350 and AtCg00070 and AtCg00080 and AtCg00220 and AtCg00270 and AtCg00300 and AtCg00550 and AtCg00560 and AtCg00570 and AtCg00580 and AtCg00690 and AtCg00700
   KEGG R09503; MetaNetX MNXR112923

3638. photosystem II, EC 1.10.3.9
   2 H2O, water [chloroplast] + 4 H+, proton [chloroplast] + 4 Photon [chloroplast] + 2 Plastoquinone-9 [chloroplast] + 0.00847227 prot_G00024 [chloroplast] + 0.00585607 prot_G00137 [chloroplast] + 0.00852701 prot_G00232 [chloroplast] + 0.0043989 prot_G00284 [chloroplast] + 0.00411388 prot_G00503 [chloroplast] + 0.00354605 prot_G00579 [chloroplast] + 0.0105973 prot_G00800 [chloroplast] + 0.00334461 prot_G00816 [chloroplast] + 0.00721216 prot_G01079 [chloroplast] + 0.0162694 prot_G01576 [chloroplast] + 0.0118793 prot_G01589 [chloroplast] + 0.0266649 prot_G01696 [chloroplast] + 0.0033811 prot_G01765 [chloroplast] + 0.0144323 prot_P56761 [chloroplast] + 0.00342562 prot_P56779 [chloroplast] + 0.00150243 prot_P56781 [chloroplast] + 0.0025454 prot_P56782 [chloroplast] + 0.00239724 prot_P56790 [chloroplast] + 0.00163125 prot_P60129 [chloroplast] + 0.00139477 prot_P61839 [chloroplast] + 0.00161446 prot_P62095 [chloroplast] + 0.00152104 prot_P62100 [chloroplast] + 0.00138054 prot_P62109 [chloroplast] + 0.00172321 prot_P62113 [chloroplast] -> O2, oxygen [chloroplast] + 4 H+, proton [thylakoidLumen] + 2 Plastoquinol-9 [chloroplast]
   Genes: ATTanz_1_CG10300 and ATTanz_1_CG10590 and ATTanz_1_CG10730 and ATTanz_1_CG11360 and ATTanz_1_1G15490 and ATTanz_1_1G42390 and ATTanz_1_1G59910 and ATTanz_1_1G70640 and ATTanz_1_2G14190 and ATTanz_1_2G29960 and ATTanz_1_3G30260 and ATTanz_1_3G46540 and ATTanz_1_4G28350 and AtCg00070 and AtCg00080 and AtCg00220 and AtCg00270 and AtCg00300 and AtCg00550 and AtCg00560 and AtCg00570 and AtCg00580 and AtCg00690 and AtCg00700
   KEGG R09503; MetaNetX MNXR112923

3639. photosystem II, EC 1.10.3.9
   2 H2O, water [chloroplast] + 4 H+, proton [chloroplast] + 4 Photon [chloroplast] + 2 Plastoquinone-9 [chloroplast] + 0.00847227 prot_G00024 [chloroplast] + 0.00585607 prot_G00137 [chloroplast] + 0.00852701 prot_G00232 [chloroplast] + 0.0043989 prot_G00284 [chloroplast] + 0.00411388 prot_G00503 [chloroplast] + 0.00354605 prot_G00579 [chloroplast] + 0.0105973 prot_G00800 [chloroplast] + 0.00334461 prot_G00816 [chloroplast] + 0.00721216 prot_G01079 [chloroplast] + 0.0266649 prot_G01619 [chloroplast] + 0.0033811 prot_G01636 [chloroplast] + 0.0170967 prot_G01673 [chloroplast] + 0.0118793 prot_G01706 [chloroplast] + 0.0144323 prot_P56761 [chloroplast] + 0.00342562 prot_P56779 [chloroplast] + 0.00150243 prot_P56781 [chloroplast] + 0.0025454 prot_P56782 [chloroplast] + 0.00239724 prot_P56790 [chloroplast] + 0.00163125 prot_P60129 [chloroplast] + 0.00139477 prot_P61839 [chloroplast] + 0.00161446 prot_P62095 [chloroplast] + 0.00152104 prot_P62100 [chloroplast] + 0.00138054 prot_P62109 [chloroplast] + 0.00172321 prot_P62113 [chloroplast] -> O2, oxygen [chloroplast] + 4 H+, proton [thylakoidLumen] + 2 Plastoquinol-9 [chloroplast]
   Genes: ATTanz_1_CG10190 and ATTanz_1_CG10500 and ATTanz_1_CG11040 and ATTanz_1_CG11250 and ATTanz_1_1G15490 and ATTanz_1_1G42390 and ATTanz_1_1G59910 and ATTanz_1_1G70640 and ATTanz_1_2G14190 and ATTanz_1_2G29960 and ATTanz_1_3G30260 and ATTanz_1_3G46540 and ATTanz_1_4G28350 and AtCg00070 and AtCg00080 and AtCg00220 and AtCg00270 and AtCg00300 and AtCg00550 and AtCg00560 and AtCg00570 and AtCg00580 and AtCg00690 and AtCg00700
   KEGG R09503; MetaNetX MNXR112923

3640. photosystem II, EC 1.10.3.9
   2 H2O, water [chloroplast] + 4 H+, proton [chloroplast] + 4 Photon [chloroplast] + 2 Plastoquinone-9 [chloroplast] + 0.00847227 prot_G00024 [chloroplast] + 0.00585607 prot_G00137 [chloroplast] + 0.00852701 prot_G00232 [chloroplast] + 0.0043989 prot_G00284 [chloroplast] + 0.00411388 prot_G00503 [chloroplast] + 0.00354605 prot_G00579 [chloroplast] + 0.0105973 prot_G00800 [chloroplast] + 0.00334461 prot_G00816 [chloroplast] + 0.00721216 prot_G01079 [chloroplast] + 0.0170967 prot_G01601 [chloroplast] + 0.0266649 prot_G01619 [chloroplast] + 0.0033811 prot_G01664 [chloroplast] + 0.0118793 prot_G01706 [chloroplast] + 0.0144323 prot_P56761 [chloroplast] + 0.00342562 prot_P56779 [chloroplast] + 0.00150243 prot_P56781 [chloroplast] + 0.0025454 prot_P56782 [chloroplast] + 0.00239724 prot_P56790 [chloroplast] + 0.00163125 prot_P60129 [chloroplast] + 0.00139477 prot_P61839 [chloroplast] + 0.00161446 prot_P62095 [chloroplast] + 0.00152104 prot_P62100 [chloroplast] + 0.00138054 prot_P62109 [chloroplast] + 0.00172321 prot_P62113 [chloroplast] -> O2, oxygen [chloroplast] + 4 H+, proton [thylakoidLumen] + 2 Plastoquinol-9 [chloroplast]
   Genes: ATTanz_1_CG10190 and ATTanz_1_CG10500 and ATTanz_1_CG11030 and ATTanz_1_CG11260 and ATTanz_1_1G15490 and ATTanz_1_1G42390 and ATTanz_1_1G59910 and ATTanz_1_1G70640 and ATTanz_1_2G14190 and ATTanz_1_2G29960 and ATTanz_1_3G30260 and ATTanz_1_3G46540 and ATTanz_1_4G28350 and AtCg00070 and AtCg00080 and AtCg00220 and AtCg00270 and AtCg00300 and AtCg00550 and AtCg00560 and AtCg00570 and AtCg00580 and AtCg00690 and AtCg00700
   KEGG R09503; MetaNetX MNXR112923

3641. photosystem II, EC 1.10.3.9
   2 H2O, water [chloroplast] + 4 H+, proton [chloroplast] + 4 Photon [chloroplast] + 2 Plastoquinone-9 [chloroplast] + 0.00847227 prot_G00024 [chloroplast] + 0.00585607 prot_G00137 [chloroplast] + 0.00852701 prot_G00232 [chloroplast] + 0.0043989 prot_G00284 [chloroplast] + 0.00411388 prot_G00503 [chloroplast] + 0.00354605 prot_G00579 [chloroplast] + 0.0105973 prot_G00800 [chloroplast] + 0.00334461 prot_G00816 [chloroplast] + 0.00721216 prot_G01079 [chloroplast] + 0.0033811 prot_G01568 [chloroplast] + 0.0266649 prot_G01619 [chloroplast] + 0.0118793 prot_G01706 [chloroplast] + 0.0167511 prot_G01767 [chloroplast] + 0.0144323 prot_P56761 [chloroplast] + 0.00342562 prot_P56779 [chloroplast] + 0.00150243 prot_P56781 [chloroplast] + 0.0025454 prot_P56782 [chloroplast] + 0.00239724 prot_P56790 [chloroplast] + 0.00163125 prot_P60129 [chloroplast] + 0.00139477 prot_P61839 [chloroplast] + 0.00161446 prot_P62095 [chloroplast] + 0.00152104 prot_P62100 [chloroplast] + 0.00138054 prot_P62109 [chloroplast] + 0.00172321 prot_P62113 [chloroplast] -> O2, oxygen [chloroplast] + 4 H+, proton [thylakoidLumen] + 2 Plastoquinol-9 [chloroplast]
   Genes: ATTanz_1_CG10190 and ATTanz_1_CG10500 and ATTanz_1_CG10940 and ATTanz_1_CG11350 and ATTanz_1_1G15490 and ATTanz_1_1G42390 and ATTanz_1_1G59910 and ATTanz_1_1G70640 and ATTanz_1_2G14190 and ATTanz_1_2G29960 and ATTanz_1_3G30260 and ATTanz_1_3G46540 and ATTanz_1_4G28350 and AtCg00070 and AtCg00080 and AtCg00220 and AtCg00270 and AtCg00300 and AtCg00550 and AtCg00560 and AtCg00570 and AtCg00580 and AtCg00690 and AtCg00700
   KEGG R09503; MetaNetX MNXR112923

3642. photosystem II, EC 1.10.3.9
   2 H2O, water [chloroplast] + 4 H+, proton [chloroplast] + 4 Photon [chloroplast] + 2 Plastoquinone-9 [chloroplast] + 0.00847227 prot_G00024 [chloroplast] + 0.00585607 prot_G00137 [chloroplast] + 0.00852701 prot_G00232 [chloroplast] + 0.0043989 prot_G00284 [chloroplast] + 0.00411388 prot_G00503 [chloroplast] + 0.00354605 prot_G00579 [chloroplast] + 0.0105973 prot_G00800 [chloroplast] + 0.00334461 prot_G00816 [chloroplast] + 0.00721216 prot_G01079 [chloroplast] + 0.0266649 prot_G01619 [chloroplast] + 0.0170967 prot_G01639 [chloroplast] + 0.0118793 prot_G01706 [chloroplast] + 0.0033811 prot_G01765 [chloroplast] + 0.0144323 prot_P56761 [chloroplast] + 0.00342562 prot_P56779 [chloroplast] + 0.00150243 prot_P56781 [chloroplast] + 0.0025454 prot_P56782 [chloroplast] + 0.00239724 prot_P56790 [chloroplast] + 0.00163125 prot_P60129 [chloroplast] + 0.00139477 prot_P61839 [chloroplast] + 0.00161446 prot_P62095 [chloroplast] + 0.00152104 prot_P62100 [chloroplast] + 0.00138054 prot_P62109 [chloroplast] + 0.00172321 prot_P62113 [chloroplast] -> O2, oxygen [chloroplast] + 4 H+, proton [thylakoidLumen] + 2 Plastoquinol-9 [chloroplast]
   Genes: ATTanz_1_CG10190 and ATTanz_1_CG10500 and ATTanz_1_CG10930 and ATTanz_1_CG11360 and ATTanz_1_1G15490 and ATTanz_1_1G42390 and ATTanz_1_1G59910 and ATTanz_1_1G70640 and ATTanz_1_2G14190 and ATTanz_1_2G29960 and ATTanz_1_3G30260 and ATTanz_1_3G46540 and ATTanz_1_4G28350 and AtCg00070 and AtCg00080 and AtCg00220 and AtCg00270 and AtCg00300 and AtCg00550 and AtCg00560 and AtCg00570 and AtCg00580 and AtCg00690 and AtCg00700
   KEGG R09503; MetaNetX MNXR112923

3643. photosystem II, EC 1.10.3.9
   2 H2O, water [chloroplast] + 4 H+, proton [chloroplast] + 4 Photon [chloroplast] + 2 Plastoquinone-9 [chloroplast] + 0.00847227 prot_G00024 [chloroplast] + 0.00585607 prot_G00137 [chloroplast] + 0.00852701 prot_G00232 [chloroplast] + 0.0043989 prot_G00284 [chloroplast] + 0.00411388 prot_G00503 [chloroplast] + 0.00354605 prot_G00579 [chloroplast] + 0.0105973 prot_G00800 [chloroplast] + 0.00334461 prot_G00816 [chloroplast] + 0.00721216 prot_G01079 [chloroplast] + 0.0033811 prot_G01664 [chloroplast] + 0.0170967 prot_G01673 [chloroplast] + 0.0118793 prot_G01726 [chloroplast] + 0.014829 prot_G01779 [chloroplast] + 0.0144323 prot_P56761 [chloroplast] + 0.00342562 prot_P56779 [chloroplast] + 0.00150243 prot_P56781 [chloroplast] + 0.0025454 prot_P56782 [chloroplast] + 0.00239724 prot_P56790 [chloroplast] + 0.00163125 prot_P60129 [chloroplast] + 0.00139477 prot_P61839 [chloroplast] + 0.00161446 prot_P62095 [chloroplast] + 0.00152104 prot_P62100 [chloroplast] + 0.00138054 prot_P62109 [chloroplast] + 0.00172321 prot_P62113 [chloroplast] -> O2, oxygen [chloroplast] + 4 H+, proton [thylakoidLumen] + 2 Plastoquinol-9 [chloroplast]
   Genes: ATTanz_1_CG10040 and ATTanz_1_CG10430 and ATTanz_1_CG11250 and ATTanz_1_CG11260 and ATTanz_1_1G15490 and ATTanz_1_1G42390 and ATTanz_1_1G59910 and ATTanz_1_1G70640 and ATTanz_1_2G14190 and ATTanz_1_2G29960 and ATTanz_1_3G30260 and ATTanz_1_3G46540 and ATTanz_1_4G28350 and AtCg00070 and AtCg00080 and AtCg00220 and AtCg00270 and AtCg00300 and AtCg00550 and AtCg00560 and AtCg00570 and AtCg00580 and AtCg00690 and AtCg00700
   KEGG R09503; MetaNetX MNXR112923

3644. photosystem II, EC 1.10.3.9
   2 H2O, water [chloroplast] + 4 H+, proton [chloroplast] + 4 Photon [chloroplast] + 2 Plastoquinone-9 [chloroplast] + 0.00847227 prot_G00024 [chloroplast] + 0.00585607 prot_G00137 [chloroplast] + 0.00852701 prot_G00232 [chloroplast] + 0.0043989 prot_G00284 [chloroplast] + 0.00411388 prot_G00503 [chloroplast] + 0.00354605 prot_G00579 [chloroplast] + 0.0105973 prot_G00800 [chloroplast] + 0.00334461 prot_G00816 [chloroplast] + 0.00721216 prot_G01079 [chloroplast] + 0.0118793 prot_G01726 [chloroplast] + 0.0033811 prot_G01740 [chloroplast] + 0.0167511 prot_G01767 [chloroplast] + 0.014829 prot_G01779 [chloroplast] + 0.0144323 prot_P56761 [chloroplast] + 0.00342562 prot_P56779 [chloroplast] + 0.00150243 prot_P56781 [chloroplast] + 0.0025454 prot_P56782 [chloroplast] + 0.00239724 prot_P56790 [chloroplast] + 0.00163125 prot_P60129 [chloroplast] + 0.00139477 prot_P61839 [chloroplast] + 0.00161446 prot_P62095 [chloroplast] + 0.00152104 prot_P62100 [chloroplast] + 0.00138054 prot_P62109 [chloroplast] + 0.00172321 prot_P62113 [chloroplast] -> O2, oxygen [chloroplast] + 4 H+, proton [thylakoidLumen] + 2 Plastoquinol-9 [chloroplast]
   Genes: ATTanz_1_CG10040 and ATTanz_1_CG10430 and ATTanz_1_CG11160 and ATTanz_1_CG11350 and ATTanz_1_1G15490 and ATTanz_1_1G42390 and ATTanz_1_1G59910 and ATTanz_1_1G70640 and ATTanz_1_2G14190 and ATTanz_1_2G29960 and ATTanz_1_3G30260 and ATTanz_1_3G46540 and ATTanz_1_4G28350 and AtCg00070 and AtCg00080 and AtCg00220 and AtCg00270 and AtCg00300 and AtCg00550 and AtCg00560 and AtCg00570 and AtCg00580 and AtCg00690 and AtCg00700
   KEGG R09503; MetaNetX MNXR112923

3645. photosystem II, EC 1.10.3.9
   2 H2O, water [chloroplast] + 4 H+, proton [chloroplast] + 4 Photon [chloroplast] + 2 Plastoquinone-9 [chloroplast] + 0.00847227 prot_G00024 [chloroplast] + 0.00585607 prot_G00137 [chloroplast] + 0.00852701 prot_G00232 [chloroplast] + 0.0043989 prot_G00284 [chloroplast] + 0.00411388 prot_G00503 [chloroplast] + 0.00354605 prot_G00579 [chloroplast] + 0.0105973 prot_G00800 [chloroplast] + 0.00334461 prot_G00816 [chloroplast] + 0.00721216 prot_G01079 [chloroplast] + 0.0170967 prot_G01717 [chloroplast] + 0.0118793 prot_G01726 [chloroplast] + 0.0033811 prot_G01765 [chloroplast] + 0.014829 prot_G01779 [chloroplast] + 0.0144323 prot_P56761 [chloroplast] + 0.00342562 prot_P56779 [chloroplast] + 0.00150243 prot_P56781 [chloroplast] + 0.0025454 prot_P56782 [chloroplast] + 0.00239724 prot_P56790 [chloroplast] + 0.00163125 prot_P60129 [chloroplast] + 0.00139477 prot_P61839 [chloroplast] + 0.00161446 prot_P62095 [chloroplast] + 0.00152104 prot_P62100 [chloroplast] + 0.00138054 prot_P62109 [chloroplast] + 0.00172321 prot_P62113 [chloroplast] -> O2, oxygen [chloroplast] + 4 H+, proton [thylakoidLumen] + 2 Plastoquinol-9 [chloroplast]
   Genes: ATTanz_1_CG10040 and ATTanz_1_CG10430 and ATTanz_1_CG11150 and ATTanz_1_CG11360 and ATTanz_1_1G15490 and ATTanz_1_1G42390 and ATTanz_1_1G59910 and ATTanz_1_1G70640 and ATTanz_1_2G14190 and ATTanz_1_2G29960 and ATTanz_1_3G30260 and ATTanz_1_3G46540 and ATTanz_1_4G28350 and AtCg00070 and AtCg00080 and AtCg00220 and AtCg00270 and AtCg00300 and AtCg00550 and AtCg00560 and AtCg00570 and AtCg00580 and AtCg00690 and AtCg00700
   KEGG R09503; MetaNetX MNXR112923

3646. photosystem II, EC 1.10.3.9
   2 H2O, water [chloroplast] + 4 H+, proton [chloroplast] + 4 Photon [chloroplast] + 2 Plastoquinone-9 [chloroplast] + 0.00847227 prot_G00024 [chloroplast] + 0.00585607 prot_G00137 [chloroplast] + 0.00852701 prot_G00232 [chloroplast] + 0.0043989 prot_G00284 [chloroplast] + 0.00411388 prot_G00503 [chloroplast] + 0.00354605 prot_G00579 [chloroplast] + 0.00334461 prot_G00816 [chloroplast] + 0.00721216 prot_G01079 [chloroplast] + 0.0106338 prot_G01365 [chloroplast] + 0.0106965 prot_G01588 [chloroplast] + 0.0170967 prot_G01673 [chloroplast] + 0.0033811 prot_G01722 [chloroplast] + 0.014829 prot_G01779 [chloroplast] + 0.0144323 prot_P56761 [chloroplast] + 0.00342562 prot_P56779 [chloroplast] + 0.00150243 prot_P56781 [chloroplast] + 0.0025454 prot_P56782 [chloroplast] + 0.00239724 prot_P56790 [chloroplast] + 0.00163125 prot_P60129 [chloroplast] + 0.00139477 prot_P61839 [chloroplast] + 0.00161446 prot_P62095 [chloroplast] + 0.00152104 prot_P62100 [chloroplast] + 0.00138054 prot_P62109 [chloroplast] + 0.00172321 prot_P62113 [chloroplast] -> O2, oxygen [chloroplast] + 4 H+, proton [thylakoidLumen] + 2 Plastoquinol-9 [chloroplast]
   Genes: ATTanz_1_CG10360 and ATTanz_1_CG10430 and ATTanz_1_CG11250 and ATTanz_1_CG11460 and ATTanz_1_1G15490 and ATTanz_1_1G42390 and ATTanz_1_1G59910 and ATTanz_1_1G70640 and ATTanz_1_2G14190 and ATTanz_1_2G29960 and ATTanz_1_3G30260 and ATTanz_1_4G28350 and ATTanz_1_5G66040 and AtCg00070 and AtCg00080 and AtCg00220 and AtCg00270 and AtCg00300 and AtCg00550 and AtCg00560 and AtCg00570 and AtCg00580 and AtCg00690 and AtCg00700
   KEGG R09503; MetaNetX MNXR112923

3647. photosystem II, EC 1.10.3.9
   2 H2O, water [chloroplast] + 4 H+, proton [chloroplast] + 4 Photon [chloroplast] + 2 Plastoquinone-9 [chloroplast] + 0.00847227 prot_G00024 [chloroplast] + 0.00585607 prot_G00137 [chloroplast] + 0.00852701 prot_G00232 [chloroplast] + 0.0043989 prot_G00284 [chloroplast] + 0.00411388 prot_G00503 [chloroplast] + 0.00354605 prot_G00579 [chloroplast] + 0.0105973 prot_G00800 [chloroplast] + 0.00334461 prot_G00816 [chloroplast] + 0.00721216 prot_G01079 [chloroplast] + 0.0106965 prot_G01588 [chloroplast] + 0.0170967 prot_G01601 [chloroplast] + 0.0033811 prot_G01636 [chloroplast] + 0.0266649 prot_G01698 [chloroplast] + 0.0144323 prot_P56761 [chloroplast] + 0.00342562 prot_P56779 [chloroplast] + 0.00150243 prot_P56781 [chloroplast] + 0.0025454 prot_P56782 [chloroplast] + 0.00239724 prot_P56790 [chloroplast] + 0.00163125 prot_P60129 [chloroplast] + 0.00139477 prot_P61839 [chloroplast] + 0.00161446 prot_P62095 [chloroplast] + 0.00152104 prot_P62100 [chloroplast] + 0.00138054 prot_P62109 [chloroplast] + 0.00172321 prot_P62113 [chloroplast] -> O2, oxygen [chloroplast] + 4 H+, proton [thylakoidLumen] + 2 Plastoquinol-9 [chloroplast]
   Genes: ATTanz_1_CG10360 and ATTanz_1_CG10540 and ATTanz_1_CG11030 and ATTanz_1_CG11040 and ATTanz_1_1G15490 and ATTanz_1_1G42390 and ATTanz_1_1G59910 and ATTanz_1_1G70640 and ATTanz_1_2G14190 and ATTanz_1_2G29960 and ATTanz_1_3G30260 and ATTanz_1_3G46540 and ATTanz_1_4G28350 and AtCg00070 and AtCg00080 and AtCg00220 and AtCg00270 and AtCg00300 and AtCg00550 and AtCg00560 and AtCg00570 and AtCg00580 and AtCg00690 and AtCg00700
   KEGG R09503; MetaNetX MNXR112923

3648. photosystem II, EC 1.10.3.9
   2 H2O, water [chloroplast] + 4 H+, proton [chloroplast] + 4 Photon [chloroplast] + 2 Plastoquinone-9 [chloroplast] + 0.00847227 prot_G00024 [chloroplast] + 0.00585607 prot_G00137 [chloroplast] + 0.00852701 prot_G00232 [chloroplast] + 0.0043989 prot_G00284 [chloroplast] + 0.00411388 prot_G00503 [chloroplast] + 0.00354605 prot_G00579 [chloroplast] + 0.0105973 prot_G00800 [chloroplast] + 0.00334461 prot_G00816 [chloroplast] + 0.00721216 prot_G01079 [chloroplast] + 0.0033811 prot_G01636 [chloroplast] + 0.0266649 prot_G01696 [chloroplast] + 0.0118793 prot_G01706 [chloroplast] + 0.0170967 prot_G01717 [chloroplast] + 0.0144323 prot_P56761 [chloroplast] + 0.00342562 prot_P56779 [chloroplast] + 0.00150243 prot_P56781 [chloroplast] + 0.0025454 prot_P56782 [chloroplast] + 0.00239724 prot_P56790 [chloroplast] + 0.00163125 prot_P60129 [chloroplast] + 0.00139477 prot_P61839 [chloroplast] + 0.00161446 prot_P62095 [chloroplast] + 0.00152104 prot_P62100 [chloroplast] + 0.00138054 prot_P62109 [chloroplast] + 0.00172321 prot_P62113 [chloroplast] -> O2, oxygen [chloroplast] + 4 H+, proton [thylakoidLumen] + 2 Plastoquinol-9 [chloroplast]
   Genes: ATTanz_1_CG10190 and ATTanz_1_CG10590 and ATTanz_1_CG11040 and ATTanz_1_CG11150 and ATTanz_1_1G15490 and ATTanz_1_1G42390 and ATTanz_1_1G59910 and ATTanz_1_1G70640 and ATTanz_1_2G14190 and ATTanz_1_2G29960 and ATTanz_1_3G30260 and ATTanz_1_3G46540 and ATTanz_1_4G28350 and AtCg00070 and AtCg00080 and AtCg00220 and AtCg00270 and AtCg00300 and AtCg00550 and AtCg00560 and AtCg00570 and AtCg00580 and AtCg00690 and AtCg00700
   KEGG R09503; MetaNetX MNXR112923

3649. photosystem II, EC 1.10.3.9
   2 H2O, water [chloroplast] + 4 H+, proton [chloroplast] + 4 Photon [chloroplast] + 2 Plastoquinone-9 [chloroplast] + 0.00847227 prot_G00024 [chloroplast] + 0.00585607 prot_G00137 [chloroplast] + 0.00852701 prot_G00232 [chloroplast] + 0.0043989 prot_G00284 [chloroplast] + 0.00411388 prot_G00503 [chloroplast] + 0.00354605 prot_G00579 [chloroplast] + 0.0105973 prot_G00800 [chloroplast] + 0.00334461 prot_G00816 [chloroplast] + 0.00721216 prot_G01079 [chloroplast] + 0.0170967 prot_G01601 [chloroplast] + 0.0266649 prot_G01696 [chloroplast] + 0.0118793 prot_G01706 [chloroplast] + 0.0033811 prot_G01740 [chloroplast] + 0.0144323 prot_P56761 [chloroplast] + 0.00342562 prot_P56779 [chloroplast] + 0.00150243 prot_P56781 [chloroplast] + 0.0025454 prot_P56782 [chloroplast] + 0.00239724 prot_P56790 [chloroplast] + 0.00163125 prot_P60129 [chloroplast] + 0.00139477 prot_P61839 [chloroplast] + 0.00161446 prot_P62095 [chloroplast] + 0.00152104 prot_P62100 [chloroplast] + 0.00138054 prot_P62109 [chloroplast] + 0.00172321 prot_P62113 [chloroplast] -> O2, oxygen [chloroplast] + 4 H+, proton [thylakoidLumen] + 2 Plastoquinol-9 [chloroplast]
   Genes: ATTanz_1_CG10190 and ATTanz_1_CG10590 and ATTanz_1_CG11030 and ATTanz_1_CG11160 and ATTanz_1_1G15490 and ATTanz_1_1G42390 and ATTanz_1_1G59910 and ATTanz_1_1G70640 and ATTanz_1_2G14190 and ATTanz_1_2G29960 and ATTanz_1_3G30260 and ATTanz_1_3G46540 and ATTanz_1_4G28350 and AtCg00070 and AtCg00080 and AtCg00220 and AtCg00270 and AtCg00300 and AtCg00550 and AtCg00560 and AtCg00570 and AtCg00580 and AtCg00690 and AtCg00700
   KEGG R09503; MetaNetX MNXR112923

3650. photosystem II, EC 1.10.3.9
   2 H2O, water [chloroplast] + 4 H+, proton [chloroplast] + 4 Photon [chloroplast] + 2 Plastoquinone-9 [chloroplast] + 0.00847227 prot_G00024 [chloroplast] + 0.00585607 prot_G00137 [chloroplast] + 0.00852701 prot_G00232 [chloroplast] + 0.0043989 prot_G00284 [chloroplast] + 0.00411388 prot_G00503 [chloroplast] + 0.00354605 prot_G00579 [chloroplast] + 0.0105973 prot_G00800 [chloroplast] + 0.00334461 prot_G00816 [chloroplast] + 0.00721216 prot_G01079 [chloroplast] + 0.0033811 prot_G01568 [chloroplast] + 0.0170967 prot_G01673 [chloroplast] + 0.0266649 prot_G01696 [chloroplast] + 0.0118793 prot_G01706 [chloroplast] + 0.0144323 prot_P56761 [chloroplast] + 0.00342562 prot_P56779 [chloroplast] + 0.00150243 prot_P56781 [chloroplast] + 0.0025454 prot_P56782 [chloroplast] + 0.00239724 prot_P56790 [chloroplast] + 0.00163125 prot_P60129 [chloroplast] + 0.00139477 prot_P61839 [chloroplast] + 0.00161446 prot_P62095 [chloroplast] + 0.00152104 prot_P62100 [chloroplast] + 0.00138054 prot_P62109 [chloroplast] + 0.00172321 prot_P62113 [chloroplast] -> O2, oxygen [chloroplast] + 4 H+, proton [thylakoidLumen] + 2 Plastoquinol-9 [chloroplast]
   Genes: ATTanz_1_CG10190 and ATTanz_1_CG10590 and ATTanz_1_CG10940 and ATTanz_1_CG11250 and ATTanz_1_1G15490 and ATTanz_1_1G42390 and ATTanz_1_1G59910 and ATTanz_1_1G70640 and ATTanz_1_2G14190 and ATTanz_1_2G29960 and ATTanz_1_3G30260 and ATTanz_1_3G46540 and ATTanz_1_4G28350 and AtCg00070 and AtCg00080 and AtCg00220 and AtCg00270 and AtCg00300 and AtCg00550 and AtCg00560 and AtCg00570 and AtCg00580 and AtCg00690 and AtCg00700
   KEGG R09503; MetaNetX MNXR112923

3651. photosystem II, EC 1.10.3.9
   2 H2O, water [chloroplast] + 4 H+, proton [chloroplast] + 4 Photon [chloroplast] + 2 Plastoquinone-9 [chloroplast] + 0.00847227 prot_G00024 [chloroplast] + 0.00585607 prot_G00137 [chloroplast] + 0.00852701 prot_G00232 [chloroplast] + 0.0043989 prot_G00284 [chloroplast] + 0.00411388 prot_G00503 [chloroplast] + 0.00354605 prot_G00579 [chloroplast] + 0.0105973 prot_G00800 [chloroplast] + 0.00334461 prot_G00816 [chloroplast] + 0.00721216 prot_G01079 [chloroplast] + 0.0170967 prot_G01639 [chloroplast] + 0.0033811 prot_G01664 [chloroplast] + 0.0266649 prot_G01696 [chloroplast] + 0.0118793 prot_G01706 [chloroplast] + 0.0144323 prot_P56761 [chloroplast] + 0.00342562 prot_P56779 [chloroplast] + 0.00150243 prot_P56781 [chloroplast] + 0.0025454 prot_P56782 [chloroplast] + 0.00239724 prot_P56790 [chloroplast] + 0.00163125 prot_P60129 [chloroplast] + 0.00139477 prot_P61839 [chloroplast] + 0.00161446 prot_P62095 [chloroplast] + 0.00152104 prot_P62100 [chloroplast] + 0.00138054 prot_P62109 [chloroplast] + 0.00172321 prot_P62113 [chloroplast] -> O2, oxygen [chloroplast] + 4 H+, proton [thylakoidLumen] + 2 Plastoquinol-9 [chloroplast]
   Genes: ATTanz_1_CG10190 and ATTanz_1_CG10590 and ATTanz_1_CG10930 and ATTanz_1_CG11260 and ATTanz_1_1G15490 and ATTanz_1_1G42390 and ATTanz_1_1G59910 and ATTanz_1_1G70640 and ATTanz_1_2G14190 and ATTanz_1_2G29960 and ATTanz_1_3G30260 and ATTanz_1_3G46540 and ATTanz_1_4G28350 and AtCg00070 and AtCg00080 and AtCg00220 and AtCg00270 and AtCg00300 and AtCg00550 and AtCg00560 and AtCg00570 and AtCg00580 and AtCg00690 and AtCg00700
   KEGG R09503; MetaNetX MNXR112923

Subsystem: Lightreactions